Pathway: Peptidoglycan biosynthesis - Burkholderia pseudomallei 1106a
KEGG pathway bpl00550
Organism: Burkholderia pseudomallei 1106a (Prokaryotes > Bacteria > Betaproteobacteria > Burkholderia)
Projected from a reference pathway through KEGG orthologs, so not all of it need apply to this organism.
Only part of this genome's gene assignments is listed here.
Class: Metabolism > Glycan biosynthesis and metabolism

## Reactions
UDP-N-acetyl-alpha-D-glucosamine => UDP-N-acetyl-3-(1-carboxyvinyl)-D-glucosamine. Phosphoenolpyruvate + UDP-N-acetyl-alpha-D-glucosamine <=> UDP-N-acetyl-3-(1-carboxyvinyl)-D-glucosamine + Orthophosphate (R00660, EC 2.5.1.7). Catalysed by UDP-N-acetylglucosamine 1-carboxyvinyltransferase: murA (BURPS1106A_3726).
UDP-N-acetyl-3-(1-carboxyvinyl)-D-glucosamine => UDP-N-acetylmuramate. UDP-N-acetylmuramate + NAD+ <=> UDP-N-acetyl-3-(1-carboxyvinyl)-D-glucosamine + NADH + H+ (R03191, EC 1.3.1.98). Catalysed by UDP-N-acetylmuramate dehydrogenase: murB (BURPS1106A_0920).
UDP-N-acetylmuramate => UDP-N-acetylmuramoyl-L-alanine. ATP + UDP-N-acetylmuramate + L-Alanine <=> ADP + Orthophosphate + UDP-N-acetylmuramoyl-L-alanine (R03193, EC 6.3.2.8). Catalysed by UDP-N-acetylmuramate--alanine ligase: murC (BURPS1106A_3549).
UDP-N-acetylmuramoyl-L-alanine => UDP-N-acetylmuramoyl-L-alanyl-D-glutamate. ATP + UDP-N-acetylmuramoyl-L-alanine + D-Glutamate <=> ADP + Orthophosphate + UDP-N-acetylmuramoyl-L-alanyl-D-glutamate (R02783, EC 6.3.2.9). Catalysed by UDP-N-acetylmuramoylalanine--D-glutamate ligase: murD (BURPS1106A_3552).
UDP-N-acetylmuramoyl-L-alanyl-gamma-D-glutamyl-L-lysine + D-Alanyl-D-alanine => UDPMurNAc(oyl-L-Ala-D-gamma-Glu-L-Lys-D-Ala-D-Ala). ATP + UDP-N-acetylmuramoyl-L-alanyl-gamma-D-glutamyl-L-lysine + D-Alanyl-D-alanine <=> ADP + Orthophosphate + UDPMurNAc(oyl-L-Ala-D-gamma-Glu-L-Lys-D-Ala-D-Ala) (R04573, EC 6.3.2.10). Catalysed by UDP-N-acetylmuramoyl-tripeptide--D-alanyl-D-alanine ligase: murF (BURPS1106A_3554).
UDPMurNAc(oyl-L-Ala-D-gamma-Glu-L-Lys-D-Ala-D-Ala) + di-trans,poly-cis-Undecaprenyl phosphate => MurAc(oyl-L-Ala-D-gamma-Glu-L-Lys-D-Ala-D-Ala)-diphospho-undecaprenol. UDPMurNAc(oyl-L-Ala-D-gamma-Glu-L-Lys-D-Ala-D-Ala) + di-trans,poly-cis-Undecaprenyl phosphate <=> UMP + MurAc(oyl-L-Ala-D-gamma-Glu-L-Lys-D-Ala-D-Ala)-diphospho-undecaprenol (R05629, EC 2.7.8.13). Catalysed by phospho-N-acetylmuramoyl-pentapeptide-transferase: mraY (BURPS1106A_3553).
MurAc(oyl-L-Ala-D-gamma-Glu-L-Lys-D-Ala-D-Ala)-diphospho-undecaprenol => Undecaprenyl-diphospho-N-acetylmuramoyl-(N-acetylglucosamine)-L-alanyl-gamma-D-glutamyl-L-lysyl-D-alanyl-D-alanine. MurAc(oyl-L-Ala-D-gamma-Glu-L-Lys-D-Ala-D-Ala)-diphospho-undecaprenol + UDP-N-acetyl-alpha-D-glucosamine <=> Undecaprenyl-diphospho-N-acetylmuramoyl-(N-acetylglucosamine)-L-alanyl-gamma-D-glutamyl-L-lysyl-D-alanyl-D-alanine + UDP (R05662, EC 2.4.1.227). Catalysed by UDP-N-acetylglucosamine--N-acetylmuramyl-(pentapeptide) pyrophosphoryl-undecaprenol N-acetylglucosamine transferase: murG (BURPS1106A_3550).
UDP-N-acetylmuramoyl-L-alanyl-D-glutamate => UDP-N-acetylmuramoyl-L-alanyl-gamma-D-glutamyl-meso-2,6-diaminopimelate. ATP + UDP-N-acetylmuramoyl-L-alanyl-D-glutamate + meso-2,6-Diaminoheptanedioate <=> ADP + Orthophosphate + UDP-N-acetylmuramoyl-L-alanyl-gamma-D-glutamyl-meso-2,6-diaminopimelate (R02788, EC 6.3.2.13). Catalysed by UDP-N-acetylmuramoyl-L-alanyl-D-glutamate--2,6-diaminopimelate ligase: murE (BURPS1106A_3555).
UDP-N-acetylmuramoyl-L-alanyl-gamma-D-glutamyl-meso-2,6-diaminopimelate + D-Alanyl-D-alanine => UDP-N-acetylmuramoyl-L-alanyl-D-glutamyl-6-carboxy-L-lysyl-D-alanyl-D-alanine. ATP + UDP-N-acetylmuramoyl-L-alanyl-gamma-D-glutamyl-meso-2,6-diaminopimelate + D-Alanyl-D-alanine <=> ADP + Orthophosphate + UDP-N-acetylmuramoyl-L-alanyl-D-glutamyl-6-carboxy-L-lysyl-D-alanyl-D-alanine (R04617, EC 6.3.2.10). Catalysed by UDP-N-acetylmuramoyl-tripeptide--D-alanyl-D-alanine ligase: murF.
UDP-N-acetylmuramoyl-L-alanyl-D-glutamyl-6-carboxy-L-lysyl-D-alanyl-D-alanine + di-trans,poly-cis-Undecaprenyl phosphate => Undecaprenyl-diphospho-N-acetylmuramoyl-L-alanyl-D-glutamyl-meso-2,6-diaminopimeloyl-D-alanyl-D-alanine. UDP-N-acetylmuramoyl-L-alanyl-D-glutamyl-6-carboxy-L-lysyl-D-alanyl-D-alanine + di-trans,poly-cis-Undecaprenyl phosphate <=> UMP + Undecaprenyl-diphospho-N-acetylmuramoyl-L-alanyl-D-glutamyl-meso-2,6-diaminopimeloyl-D-alanyl-D-alanine (R05630, EC 2.7.8.13). Catalysed by phospho-N-acetylmuramoyl-pentapeptide-transferase: mraY.
Undecaprenyl-diphospho-N-acetylmuramoyl-L-alanyl-D-glutamyl-meso-2,6-diaminopimeloyl-D-alanyl-D-alanine => Undecaprenyl-diphospho-N-acetylmuramoyl-(N-acetylglucosamine)-L-alanyl-D-glutamyl-meso-2,6-diaminopimeloyl-D-alanyl-D-alanine. Undecaprenyl-diphospho-N-acetylmuramoyl-L-alanyl-D-glutamyl-meso-2,6-diaminopimeloyl-D-alanyl-D-alanine + UDP-N-acetyl-alpha-D-glucosamine <=> Undecaprenyl-diphospho-N-acetylmuramoyl-(N-acetylglucosamine)-L-alanyl-D-glutamyl-meso-2,6-diaminopimeloyl-D-alanyl-D-alanine + UDP (R05032, EC 2.4.1.227). Catalysed by UDP-N-acetylglucosamine--N-acetylmuramyl-(pentapeptide) pyrophosphoryl-undecaprenol N-acetylglucosamine transferase: murG.
UDP-N-acetyl-3-(1-carboxyvinyl)-D-glucosamine => UDP-N-acetylmuramate. UDP-N-acetylmuramate + NADP+ <=> UDP-N-acetyl-3-(1-carboxyvinyl)-D-glucosamine + NADPH + H+ (R03192, EC 1.3.1.98). Catalysed by UDP-N-acetylmuramate dehydrogenase: murB.
D-Alanine <=> D-Alanyl-D-alanine. ATP + 2 D-Alanine <=> ADP + Orthophosphate + D-Alanyl-D-alanine (R01150, EC 6.3.2.4). Catalysed by D-alanine-D-alanine ligase: ddlB (BURPS1106A_3548).
trans,trans-Farnesyl diphosphate => di-trans,poly-cis-Undecaprenyl diphosphate. trans,trans-Farnesyl diphosphate + 8 Isopentenyl diphosphate <=> di-trans,poly-cis-Undecaprenyl diphosphate + 8 Diphosphate (R06447, EC 2.5.1.31). Catalysed by undecaprenyl diphosphate synthase: uppS (BURPS1106A_2489).
di-trans,poly-cis-Undecaprenyl diphosphate => di-trans,poly-cis-Undecaprenyl phosphate. di-trans,poly-cis-Undecaprenyl diphosphate + H2O <=> di-trans,poly-cis-Undecaprenyl phosphate + Orthophosphate (R05627, EC 3.6.1.27). Catalysed by undecaprenyl-diphosphatase: BURPS1106A_3092; undecaprenyl-diphosphatase: BURPS1106A_A0023.

## Other genes on the map
ftsW (BURPS1106A_3551): peptidoglycan glycosyltransferase [K03588; EC 2.4.99.28]
mtgA (BURPS1106A_3495): peptidoglycan glycosyltransferase [K03814; EC 2.4.99.28]
BURPS1106A_3763: penicillin-binding protein, 1A family [K05366; EC 2.4.99.28, 3.4.16.4]
pbpC (BURPS1106A_A1126): penicillin-binding protein 1C [K05367; EC 2.4.99.28]
rodA (BURPS1106A_0177): peptidoglycan glycosyltransferase [K05837; EC 2.4.99.28]
dacB (BURPS1106A_0849): serine-type D-Ala-D-Ala carboxypeptidase/endopeptidase (penicillin-binding protein 4) [K07259; EC 3.4.16.4, 3.4.21.-]
